# Galactose metabolism - Streptococcus sp. KHUD_010
KEGG pathway stkh00052
Organism: Streptococcus sp. KHUD_010 (Prokaryotes > Bacteria > Bacilli > Streptococcus)
Genes are placed on KEGG's reference pathway by orthology. The organism may not use every step.
Only part of this genome's gene assignments is listed here.
Class: Metabolism > Carbohydrate metabolism

## Reactions
  UDP-alpha-D-galactose <=> UDP-glucose. UDP-glucose <=> UDP-alpha-D-galactose (R00291, EC 5.1.3.2). Catalysed by UDP-glucose 4-epimerase: galE (ABKA15_00080), galE (ABKA15_05940).
  D-Tagatose 6-phosphate <=> D-Tagatose 1,6-bisphosphate. D-Tagatose 6-phosphate + ATP <=> D-Tagatose 1,6-bisphosphate + ADP (R03236, EC 2.7.1.11). Catalysed by 6-phosphofructokinase 1: pfkA (ABKA15_05325).
  D-Tagatose 1,6-bisphosphate <=> Glycerone phosphate + D-Glyceraldehyde 3-phosphate (R01069, EC 4.1.2.40). Catalysed by tagatose 1,6-diphosphate aldolase: lacD (ABKA15_05555).
  D-Tagatose 6-phosphate <=> D-Tagatose 1,6-bisphosphate. CTP + D-Tagatose 6-phosphate <=> CDP + D-Tagatose 1,6-bisphosphate (R03237, EC 2.7.1.11). Catalysed by 6-phosphofructokinase 1: pfkA.
  D-Tagatose 6-phosphate <=> D-Tagatose 1,6-bisphosphate. UTP + D-Tagatose 6-phosphate <=> UDP + D-Tagatose 1,6-bisphosphate (R03238, EC 2.7.1.11). Catalysed by 6-phosphofructokinase 1: pfkA.
  D-Tagatose 6-phosphate <=> D-Tagatose 1,6-bisphosphate. ITP + D-Tagatose 6-phosphate <=> IDP + D-Tagatose 1,6-bisphosphate (R03239, EC 2.7.1.11). Catalysed by 6-phosphofructokinase 1: pfkA.
